One subsystem of iG2583_1286 (pascalaldo/bigg_models_data), a genome-scale metabolic model of an organism or community that the file does not name: 10 reactions and 22 genes.

1. acetate kinase, EC 2.7.2.1, 2.7.2.15
   Acetate + ATP ⇌ Acetyl phosphate + ADP  (cytosol)
   Genes: G2583_3837 or G2583_2833 or G2583_2301

2. phosphotransacetylase, EC 2.3.1.8
   Phosphate + Acetyl-CoA ⇌ Acetyl phosphate + Coenzyme A  (cytosol)
   Genes: G2583_2834 or G2583_2980

3. acetyl-CoA synthetase, EC 6.2.1.1
   Acetate + Coenzyme A + ATP → Diphosphate + AMP + Acetyl-CoA  (cytosol)
   Genes: G2583_4894

4. acetaldehyde dehydrogenase (acetylating), EC 1.2.1.10
   Acetaldehyde + Coenzyme A + Nicotinamide adenine dinucleotide ⇌ Nicotinamide adenine dinucleotide - reduced + H+ + Acetyl-CoA  (cytosol)
   Genes: G2583_0464 or G2583_1513

5. pyruvate synthase
   Pyruvate + 2 flavodoxin semi oxidized + Coenzyme A ⇌ CO2 + H+ + 2 Flavodoxin reduced + Acetyl-CoA  (cytosol)
   Genes: (G2583_0845 and G2583_1754) or (G2583_3548 and G2583_1754)

6. alcohol dehydrogenase (ethanol), EC 1.1.1.1, 1.1.1.71
   Ethanol + Nicotinamide adenine dinucleotide ⇌ Nicotinamide adenine dinucleotide - reduced + H+ + Acetaldehyde  (cytosol)
   Genes: G2583_1841 or G2583_1513 or G2583_0469

7. D-lactate dehydrogenase, EC 1.1.1.28
   Nicotinamide adenine dinucleotide + D-Lactate ⇌ Pyruvate + Nicotinamide adenine dinucleotide - reduced + H+  (cytosol)
   Genes: G2583_2670 or G2583_1757

8. pyruvate formate lyase, EC 2.3.1.54
   Pyruvate + Coenzyme A → Formate + Acetyl-CoA  (cytosol)
   Genes: (G2583_1137 and G2583_1138) or (G2583_1137 and G2583_3836) or (G2583_4763 and G2583_4764) or ((G2583_1137 and G2583_1138) and G2583_3161)

9. Pyruvate flavodoxin oxidoreductase, EC 1.2.7.-, 1.2.7.1
   Pyruvate + H+ + Coenzyme A + flavodoxin-oxidized → CO2 + flavodoxin-reduced + Acetyl-CoA  (cytosol)
   Genes: (G2583_0845 and G2583_1754) or (G2583_3548 and G2583_1754)

10. oxaloacetate decarboxylase, EC 1.1.1.38, 1.1.1.40, 4.1.1.3
   H+ + Oxaloacetate → Pyruvate + CO2  (cytosol)
   Genes: G2583_2302

Subsystem: Pyruvate Metabolism